blankName (saracardoso/Metabolic_Models): Arginine and proline metabolism
Organism: Homo sapiens
65 reactions and 53 genes.

- citrulline + H+ + Pi → carbamoyl-phosphate + ornithine in the mitochondria. MAR03809 (EC 2.1.3.3), encoded by OTC. PMID 12788037, 893420. Rhea 19516, 19513; KEGG R01398; MetaNetX MNXR102137. Closed in the default model.
- AKG + ornithine → glutamate + L-glutamate 5-semialdehyde in the mitochondria. MAR03807 (EC 2.6.1.13), encoded by OAT. PMID 11465067, 3816496, 6819292. KEGG R00667; MetaNetX MNXR102220. Closed in the default model.
- glutamate + 2 H+ + NADH → H2O + L-glutamate 5-semialdehyde + NAD+ in the mitochondria. MAR03806 (EC 1.5.1.12), encoded by ALDH4A1. PMID 1286669, 2211729. Rhea 30238, 30235; KEGG R00245; MetaNetX MNXR103352. Closed in the default model.
- ATP + glutamate → ADP + glutamyl-5-phosphate in the mitochondria. MAR03895 (EC 2.7.2.11), encoded by ALDH18A1. PMID 10736367, 8761662. KEGG R00239; MetaNetX MNXR100277. Closed in the default model.
- glutamyl-5-phosphate + H+ + NADPH → L-glutamate 5-semialdehyde + NADP+ + Pi in the mitochondria. MAR03897 (EC 1.2.1.41), encoded by ALDH18A1. PMID 10736367, 8761662. KEGG R03313; MetaNetX MNXR99896. Closed in the default model.
- acetyl-CoA + glutamate → CoA + H+ + N-acetyl-L-glutamate in the mitochondria. MAR08416, encoded by NAGS. Rhea 24293, 24292; KEGG R00259; MetaNetX MNXR95259. Closed in the default model.
- arginine + H2O → ornithine + urea in the cytosol. MAR03816 (EC 3.5.3.1), encoded by ARG2 or ARG1. PMID 12055339, 3583682, 743206, 9144563. KEGG R00551; MetaNetX MNXR95945.
- H+ + ornithine → CO2 + putrescine in the cytosol. MAR04212 (EC 4.1.1.17), encoded by ODC1. PMID 10623504, 15670771, 6853503, 8608396. Rhea 22965, 22964; KEGG R00670; MetaNetX MNXR102209.
- putrescine + S-adenosylmethioninamine → 5-methylthioadenosine + H+ + spermidine in the cytosol. MAR04075 (EC 2.5.1.16), encoded by SRM. PMID 2730590, 3109311. Rhea 12722, 12721; KEGG R01920; MetaNetX MNXR95860.
- 5-methylthioadenosine + Pi → adenine + methylthioribose-1p in the cytosol. MAR05384 (EC 2.4.2.28), encoded by MTAP. PMID 1903946, 415762, 5378381, 7732755. Rhea 11853, 11852; KEGG R01402; MetaNetX MNXR101745.
- S-adenosylmethioninamine + spermidine → 5-methylthioadenosine + H+ + spermine in the cytosol. MAR04077 (EC 2.5.1.16, 2.5.1.22), encoded by SMS or SRM. PMID 2730590, 3109311. KEGG R02869; MetaNetX MNXR96042.
- CoA + H+ + N1-acetylspermidine ⇌ acetyl-CoA + spermidine in the cytosol. MAR06938 (EC 2.3.1.57), encoded by SAT1 or SAT2. PMID 10978316. MetaNetX MNXR104491.
- CoA + H+ + N8-acetylspermidine ⇌ acetyl-CoA + spermidine in the cytosol. MAR06940, no gene assigned. MetaNetX MNXR104492.
- acetyl-CoA + putrescine → CoA + H+ + N-acetylputrescine in the cytosol. MAR08603 (EC 2.3.1.57), encoded by SAT1 or SAT2. Rhea 25182, 25181; KEGG R01154; MetaNetX MNXR103335.
- H2O + N-acetylputrescine + O2 → H+ + H2O2 + N4-acetylaminobutanal + NH3 in the cytosol. MAR08604 (EC 1.4.3.4), encoded by AOC1 or MAOB or AOC3 or AOC2 or MAOA. KEGG R04025; MetaNetX MNXR95900.
- H2O + N4-acetylaminobutanal + NAD+ → 4-acetamidobutanoate + 2 H+ + NADH in the cytosol. MAR08605 (EC 1.2.1.3), encoded by ALDH3A2 or ALDH2 or ALDH1B1 or ALDH9A1 or ALDH7A1. KEGG R05050; MetaNetX MNXR101805.
- dehydrospermidine + H+ + NADH ⇌ NAD+ + spermidine in the cytosol. MAR06965 (EC 2.5.1.46), encoded by DHPS. PMID 9188485, 9188485, 9188485, 9188485. Rhea 19908, 19905; KEGG R07477; MetaNetX MNXR103562.
- H2O + O2 + putrescine → 4-aminobutanal + H+ + H2O2 + NH3 in the cytosol. MAR08606 (EC 1.4.3.22), encoded by AOC1 or AOC2. KEGG R01151; MetaNetX MNXR103334. Closed in the default model.
- H2O + N-acetylornithine ⇌ acetate + ornithine in the cytosol. MAR08425 (EC 3.5.1.14), encoded by ABHD14A-ACY1 or ACY1. KEGG R00669; MetaNetX MNXR95377.
- arginine + H2O → citrulline + H+ + NH3 in the cytosol. MAR03832 (EC 3.5.3.6), no gene assigned. KEGG R00552. Closed in the default model.
- CO2 + H2O → H+ + HCO3- in the mitochondria. MAR03956 (EC 4.2.1.1), encoded by CA5B or CA5A. Rhea 10750, 10748; KEGG R10092; MetaNetX MNXR100482.
- H+ + SAM → CO2 + S-adenosylmethioninamine in the cytosol. MAR04073 (EC 4.1.1.50), encoded by AMD1. PMID 1764068. Rhea 15982, 15981; KEGG R00178; MetaNetX MNXR95455.
- arginine + H+ + NADPH + O2 → H2O + N-(omega)-hydroxyarginine + NADP+ in the cytosol. MAR04190 (EC 1.14.13.39), encoded by NOS2 or NOS1 or NOS3. PMID 11125020, 7515853. KEGG R00558; MetaNetX MNXR102006, MNXR106582. Closed in the default model.
- 2 N-(omega)-hydroxyarginine + NADPH + 2 O2 → 2 citrulline + H+ + 2 H2O + NADP+ + 2 NO in the cytosol. MAR03993 (EC 1.14.13.39), encoded by NOS2 or NOS1 or NOS3. KEGG R00111; MetaNetX MNXR102007, MNXR106395. Closed in the default model.
- arginine + H+ → agmatine + CO2 in the mitochondria. MAR04191 (EC 4.1.1.19), encoded by AZIN2. PMID 10800966, 14738999. KEGG R00566; MetaNetX MNXR95940. Closed in the default model.
- agmatine + H2O → putrescine + urea in the mitochondria. MAR04424 (EC 3.5.3.11), encoded by AGMAT. PMID 11804860, 14648699. Rhea 13930, 13929; KEGG R01157; MetaNetX MNXR95554. Closed in the default model.
- H+ + ornithine → CO2 + putrescine in the extracellular. MAR04422 (EC 4.1.1.17), encoded by ODC1. PMID 10623504, 15670771, 6853503, 8608396. Rhea 22965, 22964; KEGG R00670; MetaNetX MNXR102209.
- H2O + O2 + putrescine → 4-aminobutanal + H+ + H2O2 + NH3 in the extracellular. MAR04423 (EC 1.4.3.10, 1.4.3.6), encoded by AOC1 or AOC3 or AOC2. PMID 12072962, 15795708, 17006978, 6403048. KEGG R01151; MetaNetX MNXR103334. Closed in the default model.
- creatine + H+ + SAH ⇌ guanidinoacetate + SAM in the cytosol. MAR04583 (EC 2.1.1.2), encoded by GAMT. PMID 11165387, 12969151, 13192118, 15465786, 8547310. KEGG R01883; MetaNetX MNXR107215, MNXR99917.
- H2O + O2 + spermine → H+ + H2O2 + NH3 + spermine monoaldehyde in the extracellular. MAR06932 (EC 1.4.3.6, 1.4.3.21, 1.4.3.22), encoded by AOC1 or AOC3 or AOC2. PMID 7040832, 10047787. MetaNetX MNXR103467. Closed in the default model.
- H2O + O2 + spermine monoaldehyde → H+ + H2O2 + NH3 + spermine dialdehyde in the extracellular. MAR06935 (EC 1.4.3.6, 1.4.3.21, 1.4.3.22), encoded by AOC1 or AOC3 or AOC2. PMID 10047787, 7040832. MetaNetX MNXR103472. Closed in the default model.
- H2O + O2 + spermidine → H+ + H2O2 + NH3 + spermidine monoaldehyde 1 in the extracellular. MAR06942 (EC 1.4.3.6, 1.4.3.21, 1.4.3.22), encoded by AOC1 or AOC3 or AOC2. PMID 10047787, 7040832. MetaNetX MNXR103473. Closed in the default model.
- H2O + O2 + spermidine monoaldehyde 1 → H+ + H2O2 + NH3 + spermidine dialdehyde in the extracellular. MAR06948 (EC 1.4.3.6, 1.4.3.21, 1.4.3.22), encoded by AOC1 or AOC3 or AOC2. PMID 7040832, 10047787. MetaNetX MNXR103885. Closed in the default model.
- H2O + O2 + spermidine → H+ + H2O2 + NH3 + spermidine monoaldehyde 2 in the extracellular. MAR06945 (EC 1.4.3.6, 1.4.3.21, 1.4.3.22), encoded by AOC1 or AOC3 or AOC2. PMID 7040832, 10047787. MetaNetX MNXR103468. Closed in the default model.
- H2O + O2 + spermidine monoaldehyde 2 → H+ + H2O2 + NH3 + spermidine dialdehyde in the extracellular. MAR06951 (EC 1.4.3.6, 1.4.3.21, 1.4.3.22), encoded by AOC1 or AOC3 or AOC2. PMID 10047787, 7040832. MetaNetX MNXR103469. Closed in the default model.
- 1,3-diaminopropane + 1-pyrroline ⇌ dehydrospermidine in the cytosol. MAR06966 (EC 2.5.1.46), encoded by DHPS. PMID 9188485, 9188485, 9188485, 9188485. MetaNetX MNXR103563.
- arginine + H2O → ornithine + urea in the mitochondria. MAR08426 (EC 3.5.3.1), encoded by ARG2 or ARG1. KEGG R00551; MetaNetX MNXR95945. Closed in the default model.
- ADP + creatine-phosphate + H+ → ATP + creatine in the mitochondria. MAR08427 (EC 2.7.3.2), encoded by CKM or CKMT2 or CKB or CKMT1A or CKMT1B. MetaNetX MNXR96757. Closed in the default model.
- creatine-phosphate → creatinine + Pi in the cytosol. MAR08431, no gene assigned. MetaNetX MNXR96917.
- FAD + sarcosine + THF → 5,10-methylene-THF + FADH2 + glycine in the mitochondria. MAR08432 (EC 1.5.8.3), encoded by SARDH. MetaNetX MNXR104274.
- 2,3-diketo-5-methylthiopentyl-1-phosphate + H2O + O2 → 4-methylthio-2-oxobutanoic acid + formate + 2 H+ + Pi in the cytosol. 2, 3-Diketo-5-Methylthio-1-Phosphopentane Degradation Reaction, no gene assigned. PMID 2543672. MetaNetX MNXR97497. Closed in the default model.
- 4-methylthio-2-oxobutanoic acid + glutamine + 2 H+ → glutamate + methionine in the cytosol. MAR08607, no gene assigned. MetaNetX MNXR105128. Closed in the default model.
- arginine + 2 NADPH + 2 O2 → citrulline + 2 H2O + 2 NADP+ + NO in the cytosol. L-Arginine, NADPH:Oxygen Oxidoreductase (Nitric-Oxide-Forming) (EC 1.14.13.39), encoded by NOS2 or NOS1 or NOS3. PMID 11125020, 7515853.
- 1-pyrroline-5-carboxylate + H+ + H2O → L-glutamate 5-semialdehyde in the cytosol. MAR03819 (EC 1.5.1.12), encoded by ALDH4A1. KEGG R03314; MetaNetX MNXR99897. Closed in the default model.
- 1-pyrroline-5-carboxylate + H+ + H2O → L-glutamate 5-semialdehyde in the mitochondria. MAR03820 (EC 1.5.1.12), encoded by ALDH4A1. PMID 1286669, 2211729, 8621661. KEGG R03314; MetaNetX MNXR99897. Closed in the default model.
- 1-pyrroline-5-carboxylate + 2 H+ + NADPH → NADP+ + proline in the cytosol. MAR03833 (EC 1.5.1.2), encoded by PYCR3 or PYCR2 or PYCR1 or LEFTY1. PMID 12514185, 2722838, 3768405, 6250440. KEGG R01251; MetaNetX MNXR102302. Closed in the default model.
- AKG + O2 + proline → CO2 + succinate + trans-4-hydroxy-L-proline in the cytosol. MAR04776 (EC 1.14.11.2), encoded by P4HA2 or P4HA1 or P4HA3. KEGG R01252; MetaNetX MNXR103186. Closed in the default model.
- NAD+ + trans-4-hydroxy-L-proline → 2 H+ + L-1-pyrroline-3-hydroxy-5-carboxylate + NADH in the cytosol. MAR04778 (EC 1.5.1.2), encoded by PYCR3 or PYCR2 or PYCR1 or LEFTY1. PMID 12514185, 3768405, 6250440, 675382. KEGG R03291; MetaNetX MNXR100698. Closed in the default model.
- NADP+ + trans-4-hydroxy-L-proline → 2 H+ + L-1-pyrroline-3-hydroxy-5-carboxylate + NADPH in the cytosol. MAR04780 (EC 1.5.1.2), encoded by PYCR3 or PYCR2 or PYCR1 or LEFTY1. PMID 12514185, 3768405, 6250440, 675382. KEGG R03293; MetaNetX MNXR100699. Closed in the default model.
- FAD + proline → 1-pyrroline-5-carboxylate + FADH2 + H+ in the cytosol. MAR08610 (EC 1.5.99.8), encoded by PRODH2. KEGG R10507; MetaNetX MNXR103187. Closed in the default model.
- 1-pyrroline-5-carboxylate + 2 H+ + NADH → NAD+ + proline in the cytosol. MAR03835 (EC 1.5.1.2), encoded by PYCR3 or PYCR2 or PYCR1 or LEFTY1. PMID 12376638, 12514185, 16730026, 3768405, 6250440, 9003320. KEGG R01248; MetaNetX MNXR102303. Closed in the default model.
- 1-pyrroline-5-carboxylate + 2 H+ + NADH → NAD+ + proline in the mitochondria. MAR03837 (EC 1.5.1.2), encoded by PYCR3 or PYCR2 or PYCR1 or LEFTY1. KEGG R01248; MetaNetX MNXR102303. Closed in the default model.
- AKG + O2 + proline → CO2 + succinate + trans-4-hydroxy-L-proline in the mitochondria. MAR04777 (EC 1.14.11.2), encoded by P4HA2 or P4HA1 or P4HA3. KEGG R01252; MetaNetX MNXR103186. Closed in the default model.
- NAD+ + trans-4-hydroxy-L-proline → 2 H+ + L-1-pyrroline-3-hydroxy-5-carboxylate + NADH in the mitochondria. MAR04779 (EC 1.5.1.2), encoded by PYCR3 or PYCR2 or PYCR1 or LEFTY1. PMID 12514185, 3768405, 6250440, 675382. KEGG R03291; MetaNetX MNXR100698. Closed in the default model.
- 2 H2O + L-1-pyrroline-3-hydroxy-5-carboxylate + NAD+ → H+ + L-erythro-4-hydroxyglutamate + NADH in the mitochondria. MAR04784 (EC 1.5.1.12), encoded by ALDH4A1. PMID 1286669, 15535970, 2211729. KEGG R04444; MetaNetX MNXR102616. Closed in the default model.
- AKG + L-erythro-4-hydroxyglutamate → 4-hydroxy-2-oxoglutarate + glutamate in the mitochondria. MAR04786 (EC 2.6.1.1, 2.6.1.23), encoded by GOT1 or GOT2. KEGG R05052; MetaNetX MNXR109292.
- 4-hydroxy-2-oxoglutarate → glyoxalate + pyruvate in the mitochondria. MAR04787 (EC 4.1.3.16), encoded by HOGA1. KEGG R00470; MetaNetX MNXR97219.
- 2 H+ + L-erythro-4-hydroxyglutamate + NADH → H2O + L-4-hydroxyglutamate semialdehyde + NAD+ in the mitochondria. MAR08097 (EC 1.5.1.12), encoded by ALDH4A1. KEGG R05051; MetaNetX MNXR95015. Closed in the default model.
- L-erythro-4-hydroxyglutamate + OAA → 4-hydroxy-2-oxoglutarate + aspartate in the mitochondria. MAR08098 (EC 2.6.1.21), encoded by GOT2. KEGG R05053; MetaNetX MNXR109293, MNXR97910.
- 2 H2O + L-1-pyrroline-3-hydroxy-5-carboxylate + NADP+ → H+ + L-erythro-4-hydroxyglutamate + NADPH in the mitochondria. MAR04785 (EC 1.5.1.12), encoded by ALDH4A1. PMID 1286669, 2211729. KEGG R04445; MetaNetX MNXR105368.
- H+ + H2O + L-1-pyrroline-3-hydroxy-5-carboxylate → L-4-hydroxyglutamate semialdehyde in the mitochondria. MAR08096 (EC 1.5.1.12), encoded by ALDH4A1. KEGG R04443; MetaNetX MNXR102617. Closed in the default model.
- NADP+ + trans-4-hydroxy-L-proline → 2 H+ + L-1-pyrroline-3-hydroxy-5-carboxylate + NADPH in the mitochondria. MAR04781 (EC 1.5.1.2), encoded by PYCR3 or PYCR2 or PYCR1 or LEFTY1. PMID 12514185, 3768405, 6250440, 675382. KEGG R03293; MetaNetX MNXR100699.
- FAD + proline → 1-pyrroline-5-carboxylate + FADH2 + H+ in the mitochondria. MAR08611 (EC 1.5.99.8), encoded by PRODH or PRODH2. KEGG R10507; MetaNetX MNXR103187. Closed in the default model.
- 1-pyrroline-5-carboxylate + H+ + ubiquinol → proline + ubiquinone in the mitochondria. MAR03838 (EC 1.5.99.8), encoded by PRODH or PRODH2. PMID 18506409. Closed in the default model.
- 1-pyrroline-5-carboxylate + 2 H+ + NADPH → NADP+ + proline in the mitochondria. MAR08609 (EC 1.5.1.2), encoded by PYCR3 or PYCR2 or PYCR1 or LEFTY1. KEGG R01251; MetaNetX MNXR102302. Closed in the default model.

Genes: ALDH4A1, OAT, OTC, ARG2, ARG1, PYCR3, PYCR2, PYCR1, LEFTY1, PRODH, PRODH2, ALDH18A1, CA5B, CA5A, NOS2, NOS1, NOS3, AMD1, SRM, SMS, AZIN2, ODC1, AOC1, AOC3, AOC2, AGMAT, GAMT, P4HA2, P4HA1, P4HA3, GOT1, GOT2, HOGA1, MTAP, SAT1, SAT2, DHPS, NAGS, ABHD14A-ACY1, ACY1, CKM, CKMT2, CKB, CKMT1A, CKMT1B, SARDH, MAOB, MAOA, ALDH3A2, ALDH2, ALDH1B1, ALDH9A1, ALDH7A1